Path2Models BMID000000141943: Penicillin and cephalosporin biosynthesis
Organism: Nitrobacter winogradskyi (strain Nb-255 / ATCC 25391)
1 reaction and 1 gene.
The model assigns no subsystems; reactions are grouped by the KEGG pathway of their KEGG reaction, so a group may be only a fragment of its pathway. Arrows are two-way because the pipeline did not curate directions.

- H2O + penicillin <=> penicilloic acid in the intracellular. Penicillin hydrolase (EC 3.5.2.6), encoded by Nwi_0351.